Pentose phosphate pathway in Homo sapiens
Subsystem of blankName (saracardoso/Metabolic_Models), a genome-scale metabolic model of Homo sapiens. It holds 29 reactions and 29 genes.

1. MAR04351, EC 5.3.1.6
   ribose-5-phosphate ⇌ ribulose-5-phosphate  (endoplasmic reticulum)
   Genes: RPIA
   Evidence: PMID 14690456, 14988808, 15234337, 2843500

2. MAR04354, EC 5.4.2.2, 5.4.2.7
   ribose-1-phosphate ⇌ ribose-5-phosphate  (cytosol)
   Genes: PGM1 or PGM2
   Evidence: PMID 14953458, 3023765, 5769188, 8050998

3. MAR04052, EC 2.7.6.1
   ATP + ribose-5-phosphate → AMP + H+ + PRPP  (cytosol)
   Genes: PRPS2 or PRPS1 or PRPS1L1
   Evidence: PMID 11101685, 7572345

4. MAR04350, EC 2.7.1.15
   ADP + H+ + ribose-5-phosphate ⇌ ATP + ribose  (cytosol)
   Genes: BABAM2 or RBKS
   Evidence: PMID 13295274, 17618002

5. MAR04841, EC 1.2.1.5
   H+ + NADH + ribose ⇌ NAD+ + ribitol  (cytosol)
   Genes: ALDH3B1 or ALDH3A1 or ALDH3B2 or ALDH1A3
   Evidence: PMID 15234337

6. MAR04352, EC 5.3.1.6
   ribose-5-phosphate ⇌ ribulose-5-phosphate  (cytosol)
   Genes: RPIA
   Evidence: PMID 14690456, 14988808, 15234337, 2843500

7. Ribulose 5-Phosphate 3-Epimerase (MAR08992), EC 5.1.3.1
   2 ribulose-5-phosphate ⇌ 2 D-xylulose-5-phosphate  (cytosol)
   Genes: RPE
   Evidence: PMID 4382012, 13575411

8. MAR04404, EC 2.2.1.1
   D-xylulose-5-phosphate + erythrose-4-phosphate → fructose-6-phosphate + GAP  (cytosol)
   Genes: TKTL1 or TKTL2 or TKT
   Evidence: PMID 234468, 2495942, 2843500, 3089282, 5141430, 7115375, 7154948, 9924800 Closed in the default model.

9. MAR04565, EC 2.2.1.2
   GAP + sedoheptulose-7-phosphate ⇌ erythrose-4-phosphate + fructose-6-phosphate  (cytosol)
   Genes: TALDO1
   Evidence: PMID 8549825

10. MAR04398, EC 4.1.2.4
   2-deoxy-D-ribose-5-phosphate ⇌ acetaldehyde + GAP  (cytosol)
   Genes: DERA
   Evidence: PMID 4989681, 9226884

11. MAR04477, EC 5.1.3.1
   D-xylulose-5-phosphate → ribulose-5-phosphate  (cytosol)
   Genes: RPE or RPEL1
   Evidence: PMID 15234337, 234468, 2843500 Closed in the default model.

12. MAR04501, EC 2.2.1.1
   D-xylulose-5-phosphate + ribose-5-phosphate → GAP + sedoheptulose-7-phosphate  (cytosol)
   Genes: TKTL1 or TKTL2 or TKT
   Evidence: PMID 13385248, 2495942 Closed in the default model.

13. MAR04567, EC 2.7.1.11
   ADP + H+ + sedoheptulose-1,7-bisphosphate ⇌ ATP + sedoheptulose-7-phosphate  (cytosol)
   Genes: PFKP or PFKL or PFKM
   Evidence: PMID 4084320, 4272358

14. MAR04568, EC 2.7.1.11
   H+ + sedoheptulose-1,7-bisphosphate + UDP → sedoheptulose-7-phosphate + UTP  (cytosol)
   Genes: PFKP or PFKL or PFKM
   Evidence: PMID 11945275 Closed in the default model.

15. MAR04710, EC 5.4.2.7
   2-deoxy-D-ribose-1-phosphate ⇌ 2-deoxy-D-ribose-5-phosphate  (cytosol)
   Genes: PGM2 or ST20
   Evidence: PMID 3023765

16. MAR08074, EC 2.7.1.15
   ATP + deoxyribose → 2-deoxy-D-ribose-5-phosphate + ADP + H+  (cytosol)
   Genes: BABAM2 or RBKS Closed in the default model.

17. L-Arabinitol 4-Dehydrogenase (MAR09992), EC 3.1.1.4
   NAD+ + D-Arabitol ⇌ H+ + L-xylulose + NADH  (cytosol)
   Evidence: PMID 16435225

18. Hydrolysis of Glycylphenylalanine (MAR11413)
   H2O + Glycyl-Phenylalanine → glycine + phenylalanine  (cytosol) Closed in the default model.

19. MAR04304, EC 1.1.1.49
   glucose-6-phosphate + NADP+ → glucono-1,5-lactone-6-phosphate + H+ + NADPH  (endoplasmic reticulum)
   Genes: G6PD
   Evidence: PMID 15774558, 16756494, 2753047, 4169027

20. MAR04623, EC 3.1.1.31
   glucono-1,5-lactone-6-phosphate + H2O → 6-phospho-D-gluconate + H+  (endoplasmic reticulum)
   Genes: H6PD or PGLS
   Evidence: PMID 3858849, 3932573, 6852020, 971315

21. MAR04473, EC 1.1.1.44
   6-phospho-D-gluconate + NADP+ → CO2 + NADPH + ribulose-5-phosphate  (endoplasmic reticulum)
   Genes: PGD
   Evidence: PMID 12398160, 1504088, 15558954, 16756494, 2753047, 3943305, 6212636, 7194116, 7225115, 7623792

22. MAR08653, EC 3.1.1.31
   glucono-1,5-lactone-6-phosphate + H+ + NADH ⇌ glucose-6-phosphate + NAD+  (endoplasmic reticulum)
   Genes: H6PD or PGLS

23. MAR04306, EC 1.1.1.49
   glucono-1,5-lactone-6-phosphate + H+ + NADPH ⇌ glucose-6-phosphate + NADP+  (cytosol)
   Genes: G6PD
   Evidence: PMID 15774558, 16756494, 2753047, 4169027

24. Glucose 6-Phosphate Dehydrogenase (MAR08971)
   3 glucose-6-phosphate + 3 NADP+ → 3 glucono-1,5-lactone-6-phosphate + 3 H+ + 3 NADPH  (cytosol)
   Genes: G6PD
   Evidence: PMID 4382012, 13575411

25. MAR04625, EC 3.1.1.31
   glucono-1,5-lactone-6-phosphate + H2O → 6-phospho-D-gluconate + H+  (cytosol)
   Genes: H6PD or PGLS
   Evidence: PMID 3858849, 3932573, 6852020, 971315

26. MAR04474, EC 1.1.1.44
   6-phospho-D-gluconate + NADP+ → CO2 + NADPH + ribulose-5-phosphate  (cytosol)
   Genes: PGD
   Evidence: PMID 12398160, 1504088, 15558954, 16756494, 2753047, 3943305, 6212636, 7194116, 7225115, 7623792

27. MAR04476, EC 2.3.1.57
   6-phospho-D-gluconate + ADP + H+ ⇌ ATP + D-gluconic acid  (cytosol)
   Genes: SAT1 or SAT2
   Evidence: PMID 10978316

28. Phosphogluconate Dehydrogenase (MAR08973), EC 1.1.1.44
   3 6-phospho-D-gluconate + 3 NADP+ → 3 CO2 + 3 NADPH + 3 ribulose-5-phosphate  (cytosol)
   Genes: PGD
   Evidence: PMID 4382012, 13575411

29. 6-Phosphogluconolactonase (MAR08985), EC 3.1.1.31
   3 glucono-1,5-lactone-6-phosphate + 3 H2O → 3 6-phospho-D-gluconate + 3 H+  (cytosol)
   Genes: PGLS
   Evidence: PMID 4382012, 13575411

Genes: PRPS2, PRPS1, PRPS1L1, G6PD, BABAM2, RBKS, RPIA, PGM1, PGM2, DERA, TKTL1, TKTL2, TKT, PGD, SAT1, SAT2, RPE, RPEL1, TALDO1, PFKP, PFKL, PFKM, H6PD, PGLS, ST20, ALDH3B1, ALDH3A1, ALDH3B2, ALDH1A3